One subsystem of AGORA 1.03 Helicobacter pullorum MIT 98-5489, a genome-scale metabolic model of Helicobacter pullorum MIT 98-5489: 7 reactions and 6 genes.

- D-Erythrose 4-phosphate + H2O + NAD+ ⇌ 4-Phospho-D-erythronate + 2 H+ + NADH in the cytosol. Erythrose 4-phosphate dehydrogenase (EC 1.2.1.72), encoded by 537972.5.peg.1506 or 537972.5.peg.1833.
- L-glutamate(1-) + 2-Oxo-3-hydroxy-4-phosphobutanoate ⇌ 2-Oxoglutarate + O-Phospho-4-hydroxy-L-threonine in the cytosol. O-Phospho-4-hydroxy-L-threonine:2-oxoglutarate aminotransferase (EC 2.6.1.52), encoded by 537972.5.peg.1563.
- H2O + O-Phospho-4-hydroxy-L-threonine → 4-Hydroxy-L-threonine + phosphate in the cytosol. 4-Hydroxy-L-threonine synthase (EC 4.2.3, 4.2.3.1), encoded by 537972.5.peg.1858.
- NAD+ + O-Phospho-4-hydroxy-L-threonine ⇌ 2-Amino-3-oxo-4-phosphonooxybutyrate + H+ + NADH in the cytosol. NAD-dependent threonine 4-phosphate dehydrogenase, encoded by 537972.5.peg.1984.
- 2-Amino-3-oxo-4-phosphonooxybutyrate + H+ → 3-Amino-2-oxopropyl phosphate + CO2 in the cytosol. 4-hydroxythreonine-4-phosphate dehydrogenase, no gene assigned.
- 3-Amino-2-oxopropyl phosphate + 1-deoxy-D-xylulose 5-phosphate → 2 H2O + H+ + Pyridoxine 5-phosphate + phosphate in the cytosol. pyridoxine 5-phosphate synthase, encoded by 537972.5.peg.646.
- ATP + Pyridoxal → ADP + H+ + Pyridoxal 5-phosphate in the cytosol. Pyridoxal Kinase (EC 2.7.1.35), no gene assigned.

Subsystem: Vitamin B6 metabolism